iWV1213 (ModelSEED/ModelSEEDDatabase): Pentose sugar metabolism
Organism: an organism or community that the file does not name
6 reactions and 6 genes.

reaction | equation | compartment | EC | gene rule | PMID
r124 | ATP + D-ribulose => ADP + D-ribulose 5-phosphate | cytoplasm | 2.7.1.47 | MC142464 | -
r125 | NAD(+) + xylitol <=> NADH + D-xylulose | cytoplasm | 1.1.1.9 | MC155290 | -
r123 | ATP + D-xylulose => ADP + D-xylulose 5-phosphate | cytoplasm | 2.7.1.17 | MC177942 | -
r126 | NADP(+) + D-xylose => NADPH + D-xylono-1,5-lactone | cytoplasm | 1.1.1.179 | MC83367 | -
r127 | NADP(+) + D-arabinose => NADPH + D-arabinono-1,4-lactone | cytoplasm | 1.1.1.117 | MC155608 | -
r128 | L-arabinose + ATP => beta-L-arabinose 1-phosphate + ADP | extracellular | 2.7.1.46 | MC182937 | -

Genes: MC177942, MC142464, MC155290, MC83367, MC155608, MC182937